A KEGG organism pathway
Organism: Campylobacter jejuni subsp. jejuni 00-2425 (Prokaryotes > Bacteria > Campylobacterota > Campylobacter)
Projected from a reference pathway through KEGG orthologs, so not all of it need apply to this organism.

## Reaction sequence 1 (genes listed for only part of it)
(1) Pyruvate => (R)-2-Methylmalate. Reaction R07399. No gene is listed for this step.
(2) (R)-2-Methylmalate <=> 2-Methylmaleate. (R)-2-Methylmalate <=> 2-Methylmaleate + H2O (R03896, EC 4.2.1.35). Catalysed by 3-isopropylmalate/(R)-2-methylmalate dehydratase large subunit: N135_01810; 3-isopropylmalate/(R)-2-methylmalate dehydratase small subunit: leuD (N135_01809).
(3) 2-Methylmaleate <=> D-erythro-3-Methylmalate. 2-Methylmaleate + H2O <=> D-erythro-3-Methylmalate (R03898, EC 4.2.1.35). Catalysed by 3-isopropylmalate/(R)-2-methylmalate dehydratase large subunit: N135_01810; 3-isopropylmalate/(R)-2-methylmalate dehydratase small subunit: leuD.
(4) D-erythro-3-Methylmalate <=> 2-Oxobutanoate. 2-Oxobutanoate + CO2 + NADH + H+ <=> D-erythro-3-Methylmalate + NAD+ (R00994, EC 1.1.1.85). Catalysed by 3-isopropylmalate dehydrogenase: N135_01811.

## Further reactions
* Pyruvate => (S)-2-Acetolactate. (S)-2-Acetolactate + CO2 <=> 2 Pyruvate (R00226, EC 2.2.1.6). Catalysed by acetolactate synthase I/II/III large subunit: N135_00625; acetolactate synthase I/III small subunit: N135_00626.
* Itaconate <=> Itaconyl-CoA. ATP + Itaconate + CoA <=> ADP + Orthophosphate + Itaconyl-CoA (R02404, EC 6.2.1.5). Catalysed by succinyl-CoA synthetase alpha subunit: N135_00583; succinyl-CoA synthetase beta subunit: sucC (N135_00582).

The pathway described above: C5-Branched dibasic acid metabolism - Campylobacter jejuni subsp. jejuni 00-2425
KEGG pathway cjei00660
Class: Metabolism > Carbohydrate metabolism
